One subsystem of 1_base (AuReMe/MeneVal), a genome-scale metabolic model of an organism or community that the file does not name: 3 reactions and 1 gene.

1. Porphobilinogen deaminase
   a [hydroxymethylbilane synthase] ES2 intermediate + porphobilinogen → a [hydroxymethylbilane synthase] ES3 intermediate + ammonium  (cytosol)
   Genes: c4724

2. Porphobilinogen deaminase
   a [hydroxymethylbilane synthase] ES3 intermediate + porphobilinogen → a [hydroxymethylbilane synthase] ES4 intermediate + ammonium  (cytosol)
   Genes: c4724

3. Porphobilinogen deaminase
   a [hydroxymethylbilane synthase] ES4 intermediate + H2O → preuroporphyrinogen + a holo-[hydroxymethylbilane synthase]  (cytosol)
   Genes: c4724

Subsystem: dipyrromethane cofactor biosynthesis